Lactobacillus sp. UMNPBX15 (Tjmoutinho/Lactobacillus): Peptidoglycan biosynthesis
Organism: Lactobacillus sp. UMNPBX15
7 reactions and 4 genes.
The model file names no subsystems; reactions are grouped by the subsystem or pathway that their identifiers have in BiGG, VMH, KEGG or MetaCyc, so a group may be only a fragment of its pathway.

reaction | equation | compartment | EC | gene rule | PMID
UDP-N-acetylmuramoyl-L-alanyl-D-glutamate:L-lysine gamma-ligase (ADP-forming) | ATP + L-Lysine + UDP-N-acetylmuramoyl-L-alanyl-D-glutamate <=> ADP + Phosphate + H+ + UDP-N-acetylmuramoyl-L-alanyl-D-glutamyl-L-lysine | cytosol | 6.3.2.7 | 2042032_._3_._peg_._1982 | -
Undecaprenyl-diphosphate phosphohydrolase | H2O + Bactoprenyl diphosphate => Phosphate + 2 H+ + Undecaprenylphosphate | cytosol | 3.6.1.27 | - | -
UDPMurAc(oyl-L-Ala-D-gamma-Glu-L-Lys-D-Ala-D-Ala):undecaprenyl-phosphate phospho-N-acetylmuramoyl-pentapeptide-transferase | Undecaprenylphosphate + UDPMurAc(oyl-L-Ala-D-gamma-Glu-L-Lys-D-Ala-D-Ala) <=> UMP + MurAc(oyl-L-Ala-D-gamma-Glu-L-Lys-D-Ala-D-Ala)-diphospho- undecaprenol | cytosol | 2.7.8.13 | 2042032_._3_._peg_._1814 | -
UDP-N-acetylmuramoyl-L-alanyl-gamma-D-glutamyl-meso-2,6-diaminopimeloyl-D-alanyl-D-alanine:undecaprenyl-phosphate phospho-N-acetylmuramoyl-pentapeptide-transferase | Undecaprenylphosphate + UDP-N-acetylmuramoyl-L-alanyl-D-glutamyl-6-carboxy-L-lysyl-D-alanyl- D-alanine <=> UMP + Undecaprenyl-diphospho-N-acetylmuramoyl-L-alanyl-D-glutamyl-meso-2-6-diaminopimeloyl-D-alanyl-D-alanine | cytosol | 2.7.8.13 | 2042032_._3_._peg_._1814 | -
UDP-N-acetyl-D-glucosamine:undecaprenyl-diphospho-N-acetylmuramoyl-L-alanyl-gamma-D-glutamyl-meso-2,6-diaminopimeloyl-D-alanyl-D-alanine 4-beta-N-acetylglucosaminlytransferase | UDP-N-acetylglucosamine + Undecaprenyl-diphospho-N-acetylmuramoyl-L-alanyl-D-glutamyl-meso-2-6-diaminopimeloyl-D-alanyl-D-alanine <=> UDP + Undecaprenyl-diphospho-N-acetylmuramoyl--N-acetylglucosamine-L-ala-D-glu-meso-2-6-diaminopimeloyl-D-ala-D-ala | cytosol | 2.4.1.227 | 2042032_._3_._peg_._1812 | -
UDP-N-acetyl-D-glucosamine:N-acetyl-alpha-D-muramyl(oyl-L-Ala-gamma-D-Glu-L-Lys-D-Ala-D-Ala)-diphosphoundecaprenol 4-beta-N-acetylglucosaminlytransferase | UDP-N-acetylglucosamine + MurAc(oyl-L-Ala-D-gamma-Glu-L-Lys-D-Ala-D-Ala)-diphospho- undecaprenol <=> UDP + Undecaprenyl-diphospho-N-acetylmuramoyl-(N-acetylglucosamine)-L-alanyl-gamma-D-glutamyl-L-lysyl-D-alanyl-D-alanine | cytosol | 2.4.1.227 | 2042032_._3_._peg_._1812 | -
Undecaprenyl-diphospho-N-acetylmuramoyl-(N-acetylglucosamine)-L-alanyl-gamma-D-glutamyl-L-lysyl-D-alanyl-D-alanine:ammonia ligase (ADP-forming) | ATP + NH3 + Undecaprenyl-diphospho-N-acetylmuramoyl-(N-acetylglucosamine)-L-alanyl-gamma-D-glutamyl-L-lysyl-D-alanyl-D-alanine => ADP + Phosphate + H+ + Undecaprenyl-diphospho-N-acetylmuramoyl-(N-acetylglucosamine)-L-alanyl-D-isoglutaminyl-L-lysyl-D-alanyl-D-alanine | cytosol | 6.3.5.- | 2042032_._3_._peg_._1976 | -